Pyrimidine synthesis in Escherichia coli KTE210
Subsystem of AGORA2 Escherichia coli KTE210, a genome-scale metabolic model of Escherichia coli KTE210, version 2.01. It holds 23 reactions and 22 genes.

1. Carbamoyl-Phosphate Synthase (Glutamine-Hydrolysing) (CBPS), EC 6.3.5.5
   2 ATP + L-glutamine + H2O + Bicarbonate → 2 ADP + Carbamoyl phosphate + L-glutamate + 2 H+ + phosphate  (cytosol)
   Genes: 1181756.3.471_4.peg or 1181756.3.472_1.peg
   Rhea 18636; KEGG R00575; MetaNetX MNXR96485

2. aspartate carbamoyltransferase (ASPCT), EC 2.1.3.2
   L-aspartate + Carbamoyl phosphate → N-Carbamoyl-L-aspartate + H+ + phosphate  (cytosol)
   Genes: 1181756.3.310_5.peg
   Rhea 20016; KEGG R01397; MetaNetX MNXR96080

3. Dihydroorotase (DHORTS), EC 3.5.2.3
   (S)-dihydroorotate + H2O ⇌ N-Carbamoyl-L-aspartate + H+  (cytosol)
   Genes: 1181756.3.1644_6.peg
   Rhea 24299; KEGG R01993; MetaNetX MNXR97428

4. CTP Synthase (Glutamine) (CTPS2), EC 6.3.4.2
   ATP + L-glutamine + H2O + UTP → ADP + CTP + L-glutamate + 2 H+ + phosphate  (cytosol)
   Genes: 1181756.3.3298_19.peg
   Rhea 26429; KEGG R00573; MetaNetX MNXR96945

5. dihydoorotic acid dehydrogenase (quinone8) (DHORD2), EC 1.3.5.2
   (S)-dihydroorotate + Ubiquinone-8 → Orotate + Ubiquinol-8  (cytosol)
   Genes: 1181756.3.1467_12.peg
   MetaNetX MNXR68704

6. Orotidine-5-phosphate pyrophosphate phosphoribosyltransferase (OROTPT), EC 2.4.2.10
   Orotate + 5-Phospho-alpha-D-ribose 1-diphosphate → Orotidine 5-phosphate + Diphosphate  (cytosol)
   Genes: 1181756.3.4208_13.peg
   MetaNetX MNXR69599

7. Orotidine-5-Phosphate Decarboxylase (OMPDC), EC 4.1.1.23
   H+ + Orotidine 5-phosphate → CO2 + UMP  (cytosol)
   Genes: 1181756.3.1852_14.peg
   Rhea 11599; KEGG R00965; MetaNetX MNXR102190

8. dihydroorotic acid (menaquinone-8) (DHORD5), EC 1.3.5.2
   (S)-dihydroorotate + Menaquinone 8 → Menaquinol 8 + Orotate  (cytosol)
   Genes: 1181756.3.1467_12.peg
   MetaNetX MNXR26702

9. Uridine Kinase (ATP:Uridine) (URIK1), EC 2.7.1.213, 2.7.1.48
   ATP + Uridine → ADP + H+ + UMP  (cytosol)
   Genes: A15U_RS09910 or WP_001295424.1 or (WP_000808376.1 or A15U_RS06370)
   KEGG R00964; MetaNetX MNXR105162

10. cytidine kinase (dCTP:Cytidine) (URIK10), EC 2.7.1.48
   Cytidine + dCTP → CMP + dCDP + H+  (cytosol)
   Genes: A15U_RS09910 or (WP_000808376.1 or A15U_RS06370)
   MetaNetX MNXR73903

11. cytidine kinase (dUTP:Cytidine) (URIK11), EC 2.7.1.48
   Cytidine + dUTP → CMP + dUDP + H+  (cytosol)
   Genes: A15U_RS09910 or (WP_000808376.1 or A15U_RS06370)
   MetaNetX MNXR73904

12. cytidine kinase (dATP:Cytidine) (URIK12), EC 2.7.1.48
   Cytidine + dATP → CMP + dADP + H+  (cytosol)
   Genes: A15U_RS09910 or (WP_000808376.1 or A15U_RS06370)
   MetaNetX MNXR59265

13. cytidine kinase (dGTP:Cytidine) (URIK13), EC 2.7.1.48
   Cytidine + dGTP → CMP + dGDP + H+  (cytosol)
   Genes: A15U_RS09910 or (WP_000808376.1 or A15U_RS06370)
   MetaNetX MNXR73843

14. cytidine kinase (dTTP:Cytidine) (URIK14), EC 2.7.1.48
   Cytidine + dTTP → CMP + dTDP + H+  (cytosol)
   Genes: A15U_RS09910 or (A15U_RS06370 or WP_000808376.1)
   MetaNetX MNXR73844

15. uridine kinase (GTP:Uridine) (URIK2), EC 2.7.1.48
   GTP + Uridine → GDP + H+ + UMP  (cytosol)
   Genes: A15U_RS09910 or WP_001295424.1 or (WP_000808376.1 or A15U_RS06370)
   KEGG R00968; MetaNetX MNXR105163

16. uridine kinase (ITP:Uridine) (URIK3), EC 2.7.1.48
   ITP(3-) + Uridine → H+ + IDP(3-) + UMP  (cytosol)
   Genes: A15U_RS09910 or WP_001295424.1 or (A15U_RS06370 or WP_000808376.1)
   KEGG R00970; MetaNetX MNXR105164

17. uridine kinase (UTP:Uridine) (URIK4), EC 2.7.1.48
   Uridine + UTP → H+ + UDP + UMP  (cytosol)
   Genes: A15U_RS09910 or (WP_000808376.1 or A15U_RS06370)
   MetaNetX MNXR73712

18. uridine kinase (dCTP:Uridine) (URIK5), EC 2.7.1.48
   dCTP + Uridine → dCDP + H+ + UMP  (cytosol)
   Genes: A15U_RS09910 or (WP_000808376.1 or A15U_RS06370)
   MetaNetX MNXR73895

19. uridine kinase (dUTP:Uridine) (URIK6), EC 2.7.1.48
   dUTP + Uridine → dUDP + H+ + UMP  (cytosol)
   Genes: A15U_RS09910 or (WP_000808376.1 or A15U_RS06370)
   MetaNetX MNXR73896

20. uridine kinase (dATP:Uridine) (URIK7), EC 2.7.1.48
   dATP + Uridine → dADP + H+ + UMP  (cytosol)
   Genes: A15U_RS09910 or (WP_000808376.1 or A15U_RS06370)
   MetaNetX MNXR59266

21. uridine kinase (dGTP:Uridine) (URIK8), EC 2.7.1.48
   dGTP + Uridine → dGDP + H+ + UMP  (cytosol)
   Genes: A15U_RS09910 or (A15U_RS06370 or WP_000808376.1)
   MetaNetX MNXR73814

22. uridine kinase (dTTP:Uridine) (URIK9), EC 2.7.1.48
   dTTP + Uridine → dTDP + H+ + UMP  (cytosol)
   Genes: A15U_RS09910 or (WP_000808376.1 or A15U_RS06370)
   MetaNetX MNXR73845

23. yUMP synthetase (YUMPS), EC 4.2.1.70
   alpha-D-Ribose 5-phosphate + uracil ⇌ H2O + Pseudouridine 5-phosphate  (cytosol)
   Genes: (A15U_RS04435 and A15U_RS08515) or ((A15U_RS07230 or WP_000079112.1) and A15U_RS14065 and A15U_RS13530 and A15U_RS09155 and (WP_000846343.1 or A15U_RS14310) and A15U_RS19845)
   MetaNetX MNXR70083